Path2Models BMID000000142341: Nitrogen metabolism
Organism: Escherichia coli OR:K5:H- (strain ABU 83972)
19 reactions and 42 genes.
The model assigns no subsystems; reactions are grouped by the KEGG pathway of their KEGG reaction, so a group may be only a fragment of its pathway. Arrows are two-way because the pipeline did not curate directions.

1. L-Glutamate:ammonia ligase (ADP-forming), EC 6.3.1.2
   H(+) + L-glutamine zwitterion + ADP + phosphate ⇌ NH4(+) + ATP + L-glutamate  (intracellular)
   Genes: ECABU_c43740 or ECABU_c05700 or ECABU_c17510 or MetaCyc_GI9N_4259_MONOMER
   KEGG R00253

2. L-Glutamate:NADP+ oxidoreductase (transaminating), EC 1.4.1.13
   H(+) + 2-oxoglutarate + L-glutamine zwitterion + NADPH ⇌ NADP(+) + 2 L-glutamate  (intracellular)
   Genes: ECABU_c36270 or ECABU_c36280 or ECABU_c20180 or ECABU_c07190 or MetaCyc_GI9N_3527_MONOMER or MetaCyc_GI9N_3528_MONOMER
   KEGG R00114

3. L-glutamate:NAD+ oxidoreductase (transaminating), EC 1.4.1.14
   H(+) + NADH(2-) + 2-oxoglutarate + L-glutamine zwitterion ⇌ NAD(+) + 2 L-glutamate  (intracellular)
   Genes: ECABU_c36270 or ECABU_c36280 or ECABU_c20180 or ECABU_c07190
   KEGG R00093

4. L-Glutamate:NADP+ oxidoreductase (deaminating), EC 1.4.1.13, 1.4.1.2, 1.4.1.3, 1.4.1.4
   H2O + NADP(+) + L-glutamate ⇌ H(+) + NH4(+) + 2-oxoglutarate + NADPH  (intracellular)
   Genes: ECABU_c20180 or ECABU_c36270 or ECABU_c36280 or MetaCyc_GI9N_1970_MONOMER or MetaCyc_GI9N_3527_MONOMER or MetaCyc_GI9N_3528_MONOMER
   KEGG R00248

5. L-glutamate:NAD+ oxidoreductase (deaminating), EC 1.4.1.2, 1.4.1.3, 1.4.1.4
   H2O + NAD(+) + L-glutamate ⇌ H(+) + NADH(2-) + NH4(+) + 2-oxoglutarate  (intracellular)
   Genes: ECABU_c20180 or ECABU_c36270 or ECABU_c36280
   KEGG R00243

6. NIRBD-RXN.c, EC 1.6.6.-, 1.7.1.4
   5 H(+) + 3 NADH(2-) + nitrite ⇌ NH4(+) + 2 H2O + 3 NAD(+)  (intracellular)
   Genes: ECABU_c37890 or ECABU_c37900 or ECABU_c46150
   KEGG R00787

7. nitrite:NAD+ oxidoreductase, EC 1.17.3.2, 1.7.1.1, 1.7.1.2
   H(+) + NADH(2-) + nitrate ⇌ nitrite + H2O + NAD(+)  (intracellular)
   Genes: ECABU_c15000 or ECABU_c15010 or ECABU_c15020 or ECABU_c15030 or ECABU_c17020 or ECABU_c17030 or ECABU_c17040 or ECABU_c17050 or ECABU_c25370 or ECABU_c25400
   KEGG R00794

8. ammonia:NAD+ oxidoreductase, EC 1.7.1.10, 1.7.99.1
   2 H(+) + NADH(2-) + hydroxylamine ⇌ NH4(+) + H2O + NAD(+)  (intracellular)
   Genes: MetaCyc_GI9N_895_MONOMER
   KEGG R00143

9. ammonia:ferricytochrome-c oxidoreductase, EC 1.7.2.2
   6 H(+) + nitrite + 6 ferrocytochrome c ⇌ NH4(+) + 2 H2O + 6 ferricytochrome c  (intracellular)
   Genes: ECABU_c46150 or ECABU_c37890 or ECABU_c37900
   KEGG R05712

10. Nitrite reductase (NAD(P)H), EC 1.7.1.4
   5 H(+) + nitrite + 3 NADPH ⇌ NH4(+) + 2 H2O + 3 NADP(+)  (intracellular)
   Genes: ECABU_c37890 or ECABU_c37900 or ECABU_c46150 or MetaCyc_GI9N_3683_MONOMER or MetaCyc_GI9N_3684_MONOMER
   KEGG R00789

11. nitrite:NADP+ oxidoreductase, EC 1.7.1.1, 1.7.1.2, 1.7.1.3
   H(+) + nitrate + NADPH ⇌ nitrite + H2O + NADP(+)  (intracellular)
   Genes: ECABU_c15000 or ECABU_c15010 or ECABU_c15020 or ECABU_c15030 or ECABU_c17020 or ECABU_c17030 or ECABU_c17040 or ECABU_c17050 or ECABU_c25370 or ECABU_c25400
   KEGG R00796

12. nitrite:acceptor oxidoreductase, EC 1.7.99.4
   nitrite + H2O + an oxidized electron acceptor ⇌ nitrate + AH2  (intracellular)
   Genes: ECABU_c15000 or ECABU_c15010 or ECABU_c15020 or ECABU_c15030 or ECABU_c17020 or ECABU_c17030 or ECABU_c17040 or ECABU_c17050 or ECABU_c25370 or ECABU_c25400 or MetaCyc_GI9N_1467_MONOMER or MetaCyc_GI9N_1468_MONOMER or MetaCyc_GI9N_1469_MONOMER or MetaCyc_GI9N_1470_MONOMER or MetaCyc_GI9N_1668_MONOMER or MetaCyc_GI9N_1670_MONOMER or MetaCyc_GI9N_1671_MONOMER or MetaCyc_GI9N_2471_MONOMER
   KEGG R00798

13. nitrite:ferredoxin oxidoreductase, EC 1.7.7.2
   nitrite + 2 oxidized ferredoxin + H2O ⇌ 2 reduced ferredoxin + nitrate  (intracellular)
   Genes: ECABU_c15000 or ECABU_c15010 or ECABU_c15020 or ECABU_c15030 or ECABU_c17020 or ECABU_c17030 or ECABU_c17040 or ECABU_c17050 or ECABU_c25370 or ECABU_c25400
   KEGG R00791

14. reduced ferredoxin:dinitrogen oxidoreductase (ATP-hydrolysing), EC 1.18.6.1
   8 H(+) + 8 reduced ferredoxin + 16 H2O + 16 ATP + dinitrogen ⇌ 2 NH4(+) + 8 oxidized ferredoxin + 16 ADP + 16 phosphate + H2  (intracellular)
   Genes: ECABU_c07380
   KEGG R05185

15. Ammonia:ferredoxin oxidoreductase, EC 1.7.7.1
   7 H(+) + nitrite + 6 reduced ferredoxin ⇌ NH4(+) + 6 oxidized ferredoxin + 2 H2O  (intracellular)
   Genes: ECABU_c37890 or ECABU_c37900 or ECABU_c46150
   KEGG R00790

16. Reduced flavodoxin:dinitrogen oxidoreductase (ATP-hydrolysing), EC 1.19.6.1
   H2O + ATP + 6 a reduced flavodoxin + dinitrogen ⇌ 2 NH4(+) + 6 an oxidized flavodoxin + ADP + phosphate  (intracellular)
   Genes: ECABU_c07380
   KEGG R05186

17. Carbon-dioxide:ammonia ligase (ADP-forming,carbamate-phosphorylating), EC 6.3.4.16
   3 H(+) + carbamoyl phosphate(2-) + 2 ADP + phosphate ⇌ CO(2) + NH4(+) + H2O + 2 ATP  (intracellular)
   Genes: ECABU_c04190 or ECABU_c06000 or ECABU_c31550 or ECABU_c43230 or ECABU_c48160
   KEGG R00149

18. carbonate hydro-lyase (carbon-dioxide-forming), EC 1.6.5.4, 4.2.1.1
   H(+) + bicarbonate ⇌ CO(2) + H2O  (intracellular)
   Genes: ECABU_c01390
   KEGG R00132, R10092

19. ATP:carbamate phosphotransferase, EC 2.7.2.2, 6.3.4.16
   ATP + carbamate ⇌ carbamoyl phosphate(2-) + ADP  (intracellular)
   Genes: ECABU_c04190 or ECABU_c06000 or ECABU_c31550 or ECABU_c43230 or ECABU_c48160
   KEGG R01395